Generated by homology with MetaCyc database (JunGeng/Microbiota-D3): tetrapyrrole biosynthesis I (from glutamate)
Organism: Eggerthella lenta DSM 2243
5 reactions and 6 genes.

reaction | equation | compartment | EC | gene rule | PMID
GSAAMINOTRANS-RXN: glutamate-1-semialdehyde aminotransferase;glutamate-1-semialdehyde 2,1-aminomutase | (S)-4-amino-5-oxopentanoate => 5-aminolevulinate | system | 5.4.3.8 | WP_041691734.1 | -
PORPHOBILSYNTH-RXN: porphobilinogen synthase | 2 5-aminolevulinate => porphobilinogen + H+ + 2 H2O | system | 4.2.1.24 | WP_015760936.1 | -
OHMETHYLBILANESYN-RXN: porphobilinogen deaminase;hydroxymethylbilane synthase | 4 porphobilinogen + H2O => 4 ammonium + preuroporphyrinogen | system | 2.5.1.61 | WP_035585969.1 | -
GLURS-RXN: glutamatemdashtRNA ligase;glutamyl-tRNAGlu synthetase | ATP + L-glutamate + GLT-tRNAs => AMP + Charged-GLT-tRNAs + diphosphate | system | 6.1.1.17 | WP_015760509.1 or WP_015760647.1 | -
GLUTRNAREDUCT-RXN: glutamyl-tRNA reductase | Charged-GLT-tRNAs + NADPH + H+ => GLT-tRNAs + (S)-4-amino-5-oxopentanoate + NADP+ | system | 1.2.1.70 | WP_015760940.1 | -

Genes: WP_041691734.1, WP_015760509.1, WP_015760647.1, WP_015760940.1, WP_015760936.1, WP_035585969.1